A KEGG organism pathway
Organism: Iodobacter ciconiae (Prokaryotes > Bacteria > Betaproteobacteria > Iodobacter)
Derived from the reference map by orthology, which does not show that the pathway is active here.

[Reaction sequence 1]
1) Pyruvate => (S)-2-Acetolactate. (S)-2-Acetolactate + CO2 <=> 2 Pyruvate (R00226, EC 2.2.1.6). Catalysed by acetolactate synthase I/II/III large subunit: ilvB (EJO50_16405); acetolactate synthase I/III small subunit: ilvN (EJO50_16410).
2) (S)-2-Acetolactate <=> 3-Hydroxy-3-methyl-2-oxobutanoic acid (R05071, EC 1.1.1.86). Catalysed by ketol-acid reductoisomerase: ilvC (EJO50_16415).
3) 3-Hydroxy-3-methyl-2-oxobutanoic acid => (R)-2,3-Dihydroxy-3-methylbutanoate. (R)-2,3-Dihydroxy-3-methylbutanoate + NADP+ <=> 3-Hydroxy-3-methyl-2-oxobutanoic acid + NADPH + H+ (R04440, EC 1.1.1.86). Catalysed by ketol-acid reductoisomerase: ilvC.
* Alternative to steps 2-3: (S)-2-Acetolactate => (R)-2,3-Dihydroxy-3-methylbutanoate. (R)-2,3-Dihydroxy-3-methylbutanoate + NADP+ <=> (S)-2-Acetolactate + NADPH + H+ (R04439, EC 1.1.1.86). Catalysed by ketol-acid reductoisomerase: ilvC.
4) (R)-2,3-Dihydroxy-3-methylbutanoate => 3-Methyl-2-oxobutanoic acid. (R)-2,3-Dihydroxy-3-methylbutanoate <=> 3-Methyl-2-oxobutanoic acid + H2O (R04441, EC 4.2.1.9). Catalysed by dihydroxy-acid dehydratase: EJO50_09985.
5) 3-Methyl-2-oxobutanoic acid <=> L-Valine. L-Valine + 2-Oxoglutarate <=> 3-Methyl-2-oxobutanoic acid + L-Glutamate (R01214, EC 2.6.1.42). Catalysed by branched-chain amino acid aminotransferase: EJO50_09285.
6) New starting compound: 2-Oxobutanoate => (S)-2-Aceto-2-hydroxybutanoate. Pyruvate + 2-Oxobutanoate <=> (S)-2-Aceto-2-hydroxybutanoate + CO2 (R08648, EC 2.2.1.6). Catalysed by acetolactate synthase I/II/III large subunit: ilvB; acetolactate synthase I/III small subunit: ilvN.
7) (S)-2-Aceto-2-hydroxybutanoate <=> (R)-3-Hydroxy-3-methyl-2-oxopentanoate (R05069, EC 1.1.1.86). Catalysed by ketol-acid reductoisomerase: ilvC.
8) (R)-3-Hydroxy-3-methyl-2-oxopentanoate => (R)-2,3-Dihydroxy-3-methylpentanoate. (R)-2,3-Dihydroxy-3-methylpentanoate + NADP+ <=> (R)-3-Hydroxy-3-methyl-2-oxopentanoate + NADPH + H+ (R05068, EC 1.1.1.86). Catalysed by ketol-acid reductoisomerase: ilvC.
9) (R)-2,3-Dihydroxy-3-methylpentanoate => (S)-3-Methyl-2-oxopentanoic acid. (R)-2,3-Dihydroxy-3-methylpentanoate <=> (S)-3-Methyl-2-oxopentanoic acid + H2O (R05070, EC 4.2.1.9). Catalysed by dihydroxy-acid dehydratase: EJO50_09985.
10) (S)-3-Methyl-2-oxopentanoic acid <=> L-Isoleucine. L-Isoleucine + 2-Oxoglutarate <=> (S)-3-Methyl-2-oxopentanoic acid + L-Glutamate (R02199, EC 2.6.1.42). Catalysed by branched-chain amino acid aminotransferase: EJO50_09285.

[Reaction sequence 2]
1) L-Aspartate => 4-Phospho-L-aspartate. ATP + L-Aspartate <=> ADP + 4-Phospho-L-aspartate (R00480, EC 2.7.2.4). Catalysed by aspartate kinase: EJO50_01000.
2) 4-Phospho-L-aspartate => L-Aspartate 4-semialdehyde. L-Aspartate 4-semialdehyde + Orthophosphate + NADP+ <=> 4-Phospho-L-aspartate + NADPH + H+ (R02291, EC 1.2.1.11). Catalysed by aspartate-semialdehyde dehydrogenase: EJO50_05345, asd (EJO50_12230).
3) L-Aspartate 4-semialdehyde => (2S,4S)-4-Hydroxy-2,3,4,5-tetrahydrodipicolinate. L-Aspartate 4-semialdehyde + Pyruvate <=> (2S,4S)-4-Hydroxy-2,3,4,5-tetrahydrodipicolinate + H2O (R10147, EC 4.3.3.7). Catalysed by 4-hydroxy-tetrahydrodipicolinate synthase: EJO50_04675.
4) (2S,4S)-4-Hydroxy-2,3,4,5-tetrahydrodipicolinate => 2,3,4,5-Tetrahydrodipicolinate. 2,3,4,5-Tetrahydrodipicolinate + NAD+ + H2O <=> (2S,4S)-4-Hydroxy-2,3,4,5-tetrahydrodipicolinate + NADH + H+ (R04198, EC 1.17.1.8). Catalysed by 4-hydroxy-tetrahydrodipicolinate reductase: EJO50_09175. Alternatively: 2,3,4,5-Tetrahydrodipicolinate + NADP+ + H2O <=> (2S,4S)-4-Hydroxy-2,3,4,5-tetrahydrodipicolinate + NADPH + H+ (R04199, EC 1.17.1.8). Catalysed by 4-hydroxy-tetrahydrodipicolinate reductase: EJO50_09175.
5) 2,3,4,5-Tetrahydrodipicolinate => N-Succinyl-2-L-amino-6-oxoheptanedioate. Succinyl-CoA + 2,3,4,5-Tetrahydrodipicolinate + H2O <=> CoA + N-Succinyl-2-L-amino-6-oxoheptanedioate (R04365, EC 2.3.1.117). Catalysed by 2,3,4,5-tetrahydropyridine-2,6-dicarboxylate N-succinyltransferase: dapD (EJO50_05440).
6) N-Succinyl-2-L-amino-6-oxoheptanedioate => N-Succinyl-LL-2,6-diaminoheptanedioate. N-Succinyl-LL-2,6-diaminoheptanedioate + 2-Oxoglutarate <=> N-Succinyl-2-L-amino-6-oxoheptanedioate + L-Glutamate (R04475, EC 2.6.1.17). Catalysed by N-succinyldiaminopimelate aminotransferase: EJO50_05445.
7) N-Succinyl-LL-2,6-diaminoheptanedioate => LL-2,6-Diaminoheptanedioate. N-Succinyl-LL-2,6-diaminoheptanedioate + H2O <=> Succinate + LL-2,6-Diaminoheptanedioate (R02734, EC 3.5.1.18). Catalysed by succinyl-diaminopimelate desuccinylase: EJO50_05595.
8) LL-2,6-Diaminoheptanedioate <=> meso-2,6-Diaminoheptanedioate (R02735, EC 5.1.1.7). Catalysed by diaminopimelate epimerase: EJO50_11570.
9) meso-2,6-Diaminoheptanedioate => L-Lysine. meso-2,6-Diaminoheptanedioate <=> L-Lysine + CO2 (R00451, EC 4.1.1.20). Catalysed by diaminopimelate decarboxylase: EJO50_02295.

[Reaction sequence 3]
1) 5-Phospho-alpha-D-ribose 1-diphosphate => 1-(5-Phospho-D-ribosyl)-ATP. 1-(5-Phospho-D-ribosyl)-ATP + Diphosphate <=> ATP + 5-Phospho-alpha-D-ribose 1-diphosphate (R01071, EC 2.4.2.17). Catalysed by ATP phosphoribosyltransferase: EJO50_12555; ATP phosphoribosyltransferase regulatory subunit: EJO50_05800.
2) 1-(5-Phospho-D-ribosyl)-ATP => Phosphoribosyl-AMP. 1-(5-Phospho-D-ribosyl)-ATP + H2O <=> Phosphoribosyl-AMP + Diphosphate (R04035, EC 3.6.1.31). Catalysed by phosphoribosyl-ATP pyrophosphohydrolase: EJO50_12665.
3) Phosphoribosyl-AMP => 5-(5-Phospho-D-ribosylaminoformimino)-1-(5-phosphoribosyl)-imidazole-4-carboxamide. Phosphoribosyl-AMP + H2O <=> 5-(5-Phospho-D-ribosylaminoformimino)-1-(5-phosphoribosyl)-imidazole-4-carboxamide (R04037, EC 3.5.4.19). Catalysed by phosphoribosyl-AMP cyclohydrolase: hisI (EJO50_12660).
4) 5-(5-Phospho-D-ribosylaminoformimino)-1-(5-phosphoribosyl)-imidazole-4-carboxamide <=> N-(5'-Phospho-D-1'-ribulosylformimino)-5-amino-1-(5''-phospho-D-ribosyl)-4-imidazolecarboxamide (R04640, EC 5.3.1.16). Catalysed by phosphoribosylformimino-5-aminoimidazole carboxamide ribotide isomerase: hisA (EJO50_12645).
5) N-(5'-Phospho-D-1'-ribulosylformimino)-5-amino-1-(5''-phospho-D-ribosyl)-4-imidazolecarboxamide => D-erythro-1-(Imidazol-4-yl)glycerol 3-phosphate. N-(5'-Phospho-D-1'-ribulosylformimino)-5-amino-1-(5''-phospho-D-ribosyl)-4-imidazolecarboxamide + L-Glutamine <=> D-erythro-1-(Imidazol-4-yl)glycerol 3-phosphate + 1-(5'-Phosphoribosyl)-5-amino-4-imidazolecarboxamide + L-Glutamate (R04558, EC 4.3.2.10). Catalysed by imidazole glycerol-phosphate synthase subunit HisF: hisF (EJO50_12655); imidazole glycerol-phosphate synthase subunit HisH: hisH (EJO50_12640).
6) D-erythro-1-(Imidazol-4-yl)glycerol 3-phosphate => 3-(Imidazol-4-yl)-2-oxopropyl phosphate. D-erythro-1-(Imidazol-4-yl)glycerol 3-phosphate <=> 3-(Imidazol-4-yl)-2-oxopropyl phosphate + H2O (R03457, EC 4.2.1.19). Catalysed by imidazoleglycerol-phosphate dehydratase: hisB (EJO50_12635).
7) 3-(Imidazol-4-yl)-2-oxopropyl phosphate => L-Histidinol phosphate. L-Histidinol phosphate + 2-Oxoglutarate <=> 3-(Imidazol-4-yl)-2-oxopropyl phosphate + L-Glutamate (R03243, EC 2.6.1.9). Catalysed by histidinol-phosphate aminotransferase: EJO50_01260, EJO50_05585.
8) L-Histidinol phosphate => L-Histidinol. L-Histidinol phosphate + H2O <=> L-Histidinol + Orthophosphate (R03013, EC 3.1.3.15). Catalysed by histidinol-phosphatase: EJO50_05305.
9) L-Histidinol => L-Histidinal. L-Histidinol + NAD+ <=> L-Histidinal + NADH + H+ (R03012, EC 1.1.1.23). Catalysed by histidinol dehydrogenase: hisD (EJO50_12590).
10) L-Histidinal => L-Histidine. L-Histidinal + H2O + NAD+ <=> L-Histidine + NADH + H+ (R01163, EC 1.1.1.23). Catalysed by histidinol dehydrogenase: hisD.

[Reaction sequence 4]
1) Phosphoenolpyruvate + D-Erythrose 4-phosphate => 2-Dehydro-3-deoxy-D-arabino-heptonate 7-phosphate. Phosphoenolpyruvate + D-Erythrose 4-phosphate + H2O <=> 2-Dehydro-3-deoxy-D-arabino-heptonate 7-phosphate + Orthophosphate (R01826, EC 2.5.1.54). Catalysed by 3-deoxy-7-phosphoheptulonate synthase: EJO50_06460.
2) 2-Dehydro-3-deoxy-D-arabino-heptonate 7-phosphate => 3-Dehydroquinate. 2-Dehydro-3-deoxy-D-arabino-heptonate 7-phosphate <=> 3-Dehydroquinate + Orthophosphate (R03083, EC 4.2.3.4). Catalysed by 3-dehydroquinate synthase: EJO50_15205.
3) 3-Dehydroquinate => 3-Dehydroshikimate. 3-Dehydroquinate <=> 3-Dehydroshikimate + H2O (R03084, EC 4.2.1.10). Catalysed by 3-dehydroquinate dehydratase II: aroQ (EJO50_01045).
4) 3-Dehydroshikimate => Shikimate. Shikimate + NADP+ <=> 3-Dehydroshikimate + NADPH + H+ (R02413, EC 1.1.1.25). Catalysed by shikimate dehydrogenase: EJO50_10240.
5) Shikimate => Shikimate 3-phosphate. ATP + Shikimate <=> ADP + Shikimate 3-phosphate (R02412, EC 2.7.1.71). Catalysed by shikimate kinase: EJO50_15210.
6) Shikimate 3-phosphate => 5-O-(1-Carboxyvinyl)-3-phosphoshikimate. Phosphoenolpyruvate + Shikimate 3-phosphate <=> Orthophosphate + 5-O-(1-Carboxyvinyl)-3-phosphoshikimate (R03460, EC 2.5.1.19). Catalysed by 3-phosphoshikimate 1-carboxyvinyltransferase: aroA (EJO50_09305).
7) 5-O-(1-Carboxyvinyl)-3-phosphoshikimate => Chorismate. 5-O-(1-Carboxyvinyl)-3-phosphoshikimate <=> Chorismate + Orthophosphate (R01714, EC 4.2.3.5). Catalysed by chorismate synthase: EJO50_08500.

[Reaction sequence 5]
1) Chorismate => Anthranilate. Chorismate + Ammonia <=> Anthranilate + Pyruvate + H2O (R00985, EC 4.1.3.27). Catalysed by anthranilate synthase component I: EJO50_05400; anthranilate synthase component II: EJO50_08445. Alternatively: Chorismate + L-Glutamine <=> Anthranilate + Pyruvate + L-Glutamate (R00986, EC 4.1.3.27). Catalysed by anthranilate synthase component I: EJO50_05400; anthranilate synthase component II: EJO50_08445.
2) Anthranilate => N-(5-Phospho-D-ribosyl)anthranilate. N-(5-Phospho-D-ribosyl)anthranilate + Diphosphate <=> Anthranilate + 5-Phospho-alpha-D-ribose 1-diphosphate (R01073, EC 2.4.2.18). Catalysed by anthranilate phosphoribosyltransferase: trpD (EJO50_08455).
3) N-(5-Phospho-D-ribosyl)anthranilate <=> 1-(2-Carboxyphenylamino)-1-deoxy-D-ribulose 5-phosphate (R03509, EC 5.3.1.24). Catalysed by phosphoribosylanthranilate isomerase: EJO50_06945.
4) 1-(2-Carboxyphenylamino)-1-deoxy-D-ribulose 5-phosphate => Indoleglycerol phosphate. 1-(2-Carboxyphenylamino)-1-deoxy-D-ribulose 5-phosphate <=> Indoleglycerol phosphate + CO2 + H2O (R03508, EC 4.1.1.48). Catalysed by indole-3-glycerol phosphate synthase: trpC (EJO50_08460).
5) Indoleglycerol phosphate => L-Tryptophan. L-Serine + Indoleglycerol phosphate <=> L-Tryptophan + D-Glyceraldehyde 3-phosphate + H2O (R02722, EC 4.2.1.20). Catalysed by tryptophan synthase alpha chain: EJO50_06935; tryptophan synthase beta chain: trpB (EJO50_06940).

[Reaction sequence 6]
1) Glycerone phosphate <=> D-Glyceraldehyde 3-phosphate. D-Glyceraldehyde 3-phosphate <=> Glycerone phosphate (R01015, EC 5.3.1.1). Catalysed by triosephosphate isomerase (TIM): EJO50_02405.
2) D-Glyceraldehyde 3-phosphate <=> 3-Phospho-D-glyceroyl phosphate. D-Glyceraldehyde 3-phosphate + Orthophosphate + NAD+ <=> 3-Phospho-D-glyceroyl phosphate + NADH + H+ (R01061, EC 1.2.1.12). Catalysed by glyceraldehyde 3-phosphate dehydrogenase (phosphorylating): gap (EJO50_09540).
3) 3-Phospho-D-glyceroyl phosphate <=> 3-Phospho-D-glycerate. ATP + 3-Phospho-D-glycerate <=> ADP + 3-Phospho-D-glyceroyl phosphate (R01512, EC 2.7.2.3). Catalysed by phosphoglycerate kinase: EJO50_11715.
4) 3-Phospho-D-glycerate <=> 2-Phospho-D-glycerate. 2-Phospho-D-glycerate <=> 3-Phospho-D-glycerate (R01518, EC 5.4.2.12). Catalysed by 2,3-bisphosphoglycerate-independent phosphoglycerate mutase: EJO50_10615.
5) 2-Phospho-D-glycerate <=> Phosphoenolpyruvate. 2-Phospho-D-glycerate <=> Phosphoenolpyruvate + H2O (R00658, EC 4.2.1.11). Catalysed by enolase 1/2/3: EJO50_06795.
6) Phosphoenolpyruvate => Pyruvate. ATP + Pyruvate <=> ADP + Phosphoenolpyruvate (R00200, EC 2.7.1.40). Catalysed by pyruvate kinase: pyk (EJO50_15760).

[Reaction sequence 7]
1) L-Aspartate => 4-Phospho-L-aspartate. Reaction R00480 (EJO50_01000), as in step 1 of reaction sequence 2.
2) 4-Phospho-L-aspartate => L-Aspartate 4-semialdehyde. Reaction R02291 (EJO50_05345, asd), as in step 2 of reaction sequence 2.
3) L-Aspartate 4-semialdehyde => L-Homoserine. L-Homoserine + NAD+ <=> L-Aspartate 4-semialdehyde + NADH + H+ (R01773, EC 1.1.1.3). Catalysed by homoserine dehydrogenase: EJO50_00590. Alternatively: L-Homoserine + NADP+ <=> L-Aspartate 4-semialdehyde + NADPH + H+ (R01775, EC 1.1.1.3). Catalysed by homoserine dehydrogenase: EJO50_00590.
4) L-Homoserine => O-Phospho-L-homoserine. ATP + L-Homoserine <=> ADP + O-Phospho-L-homoserine (R01771, EC 2.7.1.39). Catalysed by homoserine kinase type II: EJO50_12810.
5) O-Phospho-L-homoserine => L-Threonine. O-Phospho-L-homoserine + H2O <=> L-Threonine + Orthophosphate (R01466, EC 4.2.3.1). Catalysed by threonine synthase: EJO50_00585.

[Reaction sequence 8]
1) D-Fructose 6-phosphate + D-Glyceraldehyde 3-phosphate <=> D-Erythrose 4-phosphate + D-Xylulose 5-phosphate (R01067, EC 2.2.1.1). Catalysed by transketolase: tkt (EJO50_14335), EJO50_16130, EJO50_16135.
2) D-Erythrose 4-phosphate + D-Fructose 6-phosphate <=> Sedoheptulose 7-phosphate + D-Glyceraldehyde 3-phosphate. Sedoheptulose 7-phosphate + D-Glyceraldehyde 3-phosphate <=> D-Erythrose 4-phosphate + D-Fructose 6-phosphate (R08575, EC 2.2.1.2). Catalysed by transaldolase: tal (EJO50_10725).
3) Sedoheptulose 7-phosphate + D-Glyceraldehyde 3-phosphate <=> D-Ribose 5-phosphate + D-Xylulose 5-phosphate (R01641, EC 2.2.1.1). Catalysed by transketolase: tkt, EJO50_16130, EJO50_16135.
4) D-Xylulose 5-phosphate <=> D-Ribulose 5-phosphate. D-Ribulose 5-phosphate <=> D-Xylulose 5-phosphate (R01529, EC 5.1.3.1). Catalysed by ribulose-phosphate 3-epimerase: EJO50_07085.
5) D-Ribulose 5-phosphate <=> D-Ribose 5-phosphate. D-Ribose 5-phosphate <=> D-Ribulose 5-phosphate (R01056, EC 5.3.1.6). Catalysed by ribose 5-phosphate isomerase A: rpiA (EJO50_10035).

[Reaction sequence 9]
1) Chorismate <=> Prephenate (R01715, EC 5.4.99.5). Catalysed by chorismate mutase: aroQ (EJO50_06645); chorismate mutase / prephenate dehydratase: pheA (EJO50_05575).
2) Prephenate => Phenylpyruvate. Prephenate <=> Phenylpyruvate + H2O + CO2 (R01373, EC 4.2.1.51). Catalysed by chorismate mutase / prephenate dehydratase: pheA.
3) Phenylpyruvate => L-Phenylalanine. L-Phenylalanine + 2-Oxoglutarate <=> Phenylpyruvate + L-Glutamate (R00694, EC 2.6.1.57, 2.6.1.9). Catalysed by histidinol-phosphate aminotransferase: EJO50_01260, EJO50_05585; aromatic-amino-acid transaminase: EJO50_15550.

[Reaction sequence 10]
1) Chorismate => Prephenate. Reaction R01715 (aroQ, pheA), as in step 1 of reaction sequence 9.
2) Prephenate => 3-(4-Hydroxyphenyl)pyruvate. Prephenate + NAD+ <=> 3-(4-Hydroxyphenyl)pyruvate + CO2 + NADH + H+ (R01728, EC 1.3.1.12). Catalysed by prephenate dehydrogenase: EJO50_06470.
3) 3-(4-Hydroxyphenyl)pyruvate => L-Tyrosine. L-Tyrosine + 2-Oxoglutarate <=> 3-(4-Hydroxyphenyl)pyruvate + L-Glutamate (R00734, EC 2.6.1.57, 2.6.1.9). Catalysed by histidinol-phosphate aminotransferase: EJO50_01260, EJO50_05585; aromatic-amino-acid transaminase: EJO50_15550.

[Reaction sequence 11]
1) Oxaloacetate + Acetyl-CoA => Citrate. Citrate + CoA <=> Acetyl-CoA + H2O + Oxaloacetate (R00351, EC 2.3.3.1). Catalysed by citrate synthase: gltA (EJO50_03445).
2) Citrate => Isocitrate. Citrate <=> cis-Aconitate + H2O (R01325, EC 4.2.1.3). Catalysed by aconitate hydratase 2 / 2-methylisocitrate dehydratase: acnB (EJO50_06550). Then: Isocitrate <=> cis-Aconitate + H2O (R01900, EC 4.2.1.3). Catalysed by aconitate hydratase 2 / 2-methylisocitrate dehydratase: acnB. Alternatively: Citrate <=> Isocitrate (R01324, EC 4.2.1.3). Catalysed by aconitate hydratase 2 / 2-methylisocitrate dehydratase: acnB.
3) Isocitrate => 2-Oxoglutarate. Isocitrate + NADP+ <=> Oxalosuccinate + NADPH + H+ (R01899, EC 1.1.1.42). Catalysed by isocitrate dehydrogenase: EJO50_11155. Then: Oxalosuccinate <=> 2-Oxoglutarate + CO2 (R00268, EC 1.1.1.42). Catalysed by isocitrate dehydrogenase: EJO50_11155. Alternatively: Isocitrate + NADP+ <=> 2-Oxoglutarate + CO2 + NADPH + H+ (R00267, EC 1.1.1.42). Catalysed by isocitrate dehydrogenase: EJO50_11155.

[Reaction sequence 12]
1) L-Glutamate => L-Glutamyl 5-phosphate. ATP + L-Glutamate <=> ADP + L-Glutamyl 5-phosphate (R00239, EC 2.7.2.11). Catalysed by glutamate 5-kinase: EJO50_11875.
2) L-Glutamyl 5-phosphate => L-Glutamate 5-semialdehyde. L-Glutamate 5-semialdehyde + Orthophosphate + NADP+ <=> L-Glutamyl 5-phosphate + NADPH + H+ (R03313, EC 1.2.1.41). Catalysed by glutamate-5-semialdehyde dehydrogenase: EJO50_14380.
3) L-Glutamate 5-semialdehyde => (S)-1-Pyrroline-5-carboxylate. L-Glutamate 5-semialdehyde <=> (S)-1-Pyrroline-5-carboxylate + H2O (R03314). Non-enzymatic.
4) (S)-1-Pyrroline-5-carboxylate => L-Proline. L-Proline + NADP+ <=> (S)-1-Pyrroline-5-carboxylate + NADPH + H+ (R01251, EC 1.5.1.2). Catalysed by pyrroline-5-carboxylate reductase: EJO50_10580.

[Reaction sequence 13]
1) Carbamoyl phosphate + L-Ornithine => L-Citrulline. Carbamoyl phosphate + L-Ornithine <=> Orthophosphate + L-Citrulline (R01398, EC 2.1.3.3). Catalysed by ornithine carbamoyltransferase: argF (EJO50_03800).
2) L-Citrulline + L-Aspartate => N-(L-Arginino)succinate. ATP + L-Citrulline + L-Aspartate <=> AMP + Diphosphate + N-(L-Arginino)succinate (R01954, EC 6.3.4.5). Catalysed by argininosuccinate synthase: EJO50_03790.
3) N-(L-Arginino)succinate => L-Arginine + Fumarate. N-(L-Arginino)succinate <=> Fumarate + L-Arginine (R01086, EC 4.3.2.1). Catalysed by argininosuccinate lyase: argH (EJO50_13400).

[Reaction sequence 14 (genes listed for only part of it)]
1) L-Aspartate => 4-Phospho-L-aspartate. Reaction R00480 (EJO50_01000), as in step 1 of reaction sequence 2.
2) 4-Phospho-L-aspartate => L-Aspartate 4-semialdehyde. Reaction R02291 (EJO50_05345, asd), as in step 2 of reaction sequence 2.
3) L-Aspartate 4-semialdehyde => L-Homoserine. Reaction R01773 (EJO50_00590), as in step 3 of reaction sequence 7. Alternatively: Reaction R01775 (EJO50_00590), as in step 3 of reaction sequence 7.
4) L-Homoserine => O-Succinyl-L-homoserine. Succinyl-CoA + L-Homoserine <=> CoA + O-Succinyl-L-homoserine (R01777, EC 2.3.1.46). Catalysed by homoserine O-acetyltransferase/O-succinyltransferase: EJO50_13365.
5) O-Succinyl-L-homoserine => L-Cystathionine. Reaction R03260. No gene is listed for this step.
6) From the product of step 3: L-Homoserine => O-Phospho-L-homoserine. Reaction R01771 (EJO50_12810), as in step 4 of reaction sequence 7.
7) O-Phospho-L-homoserine => L-Cystathionine. Reaction R13363. No gene is listed for this step.
8) L-Cystathionine => L-Homocysteine. L-Cystathionine + H2O <=> L-Homocysteine + Ammonia + Pyruvate (R01286, EC 4.4.1.13). Catalysed by cysteine-S-conjugate beta-lyase: EJO50_01550.
9) L-Homocysteine => L-Methionine. 5-Methyltetrahydrofolate + L-Homocysteine <=> Tetrahydrofolate + L-Methionine (R00946, EC 2.1.1.13). Catalysed by 5-methyltetrahydrofolate--homocysteine methyltransferase: EJO50_13770.

[Reaction sequence 15 (genes listed for only part of it)]
1) L-Glutamate => N-Acetyl-L-glutamate. Acetyl-CoA + L-Glutamate <=> CoA + N-Acetyl-L-glutamate (R00259, EC 2.3.1.1). Catalysed by glutamate N-acetyltransferase / amino-acid N-acetyltransferase: argJ (EJO50_08925); amino-acid N-acetyltransferase: EJO50_11030.
2) N-Acetyl-L-glutamate => N-Acetyl-L-glutamate 5-phosphate. ATP + N-Acetyl-L-glutamate <=> ADP + N-Acetyl-L-glutamate 5-phosphate (R02649, EC 2.7.2.8). Catalysed by acetylglutamate kinase: argB (EJO50_11055).
3) N-Acetyl-L-glutamate 5-phosphate => N-Acetyl-L-glutamate 5-semialdehyde. N-Acetyl-L-glutamate 5-semialdehyde + Orthophosphate + NADP+ <=> N-Acetyl-L-glutamate 5-phosphate + NADPH + H+ (R03443, EC 1.2.1.38). Catalysed by N-acetyl-gamma-glutamyl-phosphate reductase: EJO50_14815.
4) N-Acetyl-L-glutamate 5-semialdehyde => N-Acetylornithine. Reaction R02283. No gene is listed for this step.
5) N-Acetylornithine => L-Ornithine. N-Acetylornithine + L-Glutamate <=> L-Ornithine + N-Acetyl-L-glutamate (R02282, EC 2.3.1.35). Catalysed by glutamate N-acetyltransferase / amino-acid N-acetyltransferase: argJ.

[Reaction sequence 16 (genes listed for only part of it)]
1) Pyruvate => (R)-2-Methylmalate. Reaction R07399. No gene is listed for this step.
2) (R)-2-Methylmalate => 2-Methylmaleate. (R)-2-Methylmalate <=> 2-Methylmaleate + H2O (R03896, EC 4.2.1.35). Catalysed by 3-isopropylmalate/(R)-2-methylmalate dehydratase large subunit: EJO50_08390, leuC (EJO50_08545); 3-isopropylmalate/(R)-2-methylmalate dehydratase small subunit: EJO50_08395, leuD (EJO50_08535).
3) 2-Methylmaleate => D-erythro-3-Methylmalate. 2-Methylmaleate + H2O <=> D-erythro-3-Methylmalate (R03898, EC 4.2.1.35). Catalysed by 3-isopropylmalate/(R)-2-methylmalate dehydratase large subunit: EJO50_08390, leuC; 3-isopropylmalate/(R)-2-methylmalate dehydratase small subunit: EJO50_08395, leuD.
4) D-erythro-3-Methylmalate => 2-Oxobutanoate. 2-Oxobutanoate + CO2 + NADH + H+ <=> D-erythro-3-Methylmalate + NAD+ (R00994, EC 1.1.1.85). Catalysed by 3-isopropylmalate dehydrogenase: leuB (EJO50_05340).

[Reaction sequence 17 (genes listed for only part of it)]
1) L-Methionine => S-Adenosyl-L-methionine. Orthophosphate + Diphosphate + S-Adenosyl-L-methionine <=> ATP + L-Methionine + H2O (R00177, EC 2.5.1.6). Catalysed by S-adenosylmethionine synthetase: EJO50_14470.
2) S-Adenosyl-L-methionine => S-Adenosyl-L-homocysteine. Reaction R10404. No gene is listed for this step.
3) S-Adenosyl-L-homocysteine => S-Ribosyl-L-homocysteine. S-Adenosyl-L-homocysteine + H2O <=> S-Ribosyl-L-homocysteine + Adenine (R00194, EC 3.2.2.9). Catalysed by adenosylhomocysteine nucleosidase: EJO50_07210.
4) S-Ribosyl-L-homocysteine => L-Homocysteine. S-Ribosyl-L-homocysteine <=> (S)-4,5-Dihydroxypentane-2,3-dione + L-Homocysteine (R01291, EC 4.4.1.21). Catalysed by S-ribosylhomocysteine lyase: EJO50_04210.
5) L-Homocysteine => L-Cystathionine. Reaction R10305. No gene is listed for this step.
6) L-Cystathionine => L-Cysteine. Reaction R01001. No gene is listed for this step.

[Reaction sequence 18 (genes listed for only part of it)]
1) 3-Phospho-D-glycerate <=> 3-Phosphonooxypyruvate. Reaction R01513. No gene is listed for this step.
2) 3-Phosphonooxypyruvate <=> O-Phospho-L-serine. O-Phospho-L-serine + 2-Oxoglutarate <=> 3-Phosphonooxypyruvate + L-Glutamate (R04173, EC 2.6.1.52). Catalysed by phosphoserine aminotransferase: serC (EJO50_05570).
3) O-Phospho-L-serine => L-Serine. O-Phospho-L-serine + H2O <=> L-Serine + Orthophosphate (R00582, EC 3.1.3.3). Catalysed by phosphoserine phosphatase: serB (EJO50_08805).

[Reaction sequence 19 (genes listed for only part of it)]
1) D-Ribulose 5-phosphate + Formaldehyde <=> D-arabino-Hex-3-ulose 6-phosphate. Reaction R05338. No gene is listed for this step.
2) D-arabino-Hex-3-ulose 6-phosphate <=> D-Fructose 6-phosphate. Reaction R05339. No gene is listed for this step.
3) D-Fructose 6-phosphate <=> D-Fructose 1,6-bisphosphate. ATP + D-Fructose 6-phosphate <=> ADP + D-Fructose 1,6-bisphosphate (R00756, EC 2.7.1.11). Catalysed by ATP-dependent phosphofructokinase / diphosphate-dependent phosphofructokinase: EJO50_01360.
4) D-Fructose 1,6-bisphosphate <=> D-Glyceraldehyde 3-phosphate. D-Fructose 1,6-bisphosphate <=> Glycerone phosphate + D-Glyceraldehyde 3-phosphate (R01068, EC 4.1.2.13). Catalysed by fructose-bisphosphate aldolase, class II: EJO50_11710.

[Further reactions]
* L-Threonine => 2-Oxobutanoate. L-Threonine <=> 2-Oxobutanoate + Ammonia (R00996, EC 4.3.1.19). Catalysed by threonine dehydratase: ilvA (EJO50_13705).
* Prephenate => L-Arogenate. Oxaloacetate + L-Arogenate <=> L-Aspartate + Prephenate (R01731, EC 2.6.1.57). Catalysed by aromatic-amino-acid transaminase: EJO50_15550.
* L-Arogenate => L-Phenylalanine. L-Arogenate <=> L-Phenylalanine + H2O + CO2 (R00691, EC 4.2.1.51). Catalysed by chorismate mutase / prephenate dehydratase: pheA.
* L-Serine => O-Acetyl-L-serine. L-Serine + Acetyl-CoA <=> O-Acetyl-L-serine + CoA (R00586, EC 2.3.1.30). Catalysed by serine O-acetyltransferase: cysE (EJO50_01475).
* D-Ribose 5-phosphate => 5-Phospho-alpha-D-ribose 1-diphosphate. ATP + D-Ribose 5-phosphate <=> AMP + 5-Phospho-alpha-D-ribose 1-diphosphate (R01049, EC 2.7.6.1). Catalysed by ribose-phosphate pyrophosphokinase: EJO50_01100, EJO50_13325.
* 3-Methyl-2-oxobutanoic acid => alpha-Isopropylmalate. alpha-Isopropylmalate + CoA <=> Acetyl-CoA + 3-Methyl-2-oxobutanoic acid + H2O (R01213, EC 2.3.3.13). Catalysed by 2-isopropylmalate synthase: EJO50_15185.
* alpha-Isopropylmalate => (2R,3S)-3-Isopropylmalate. (2R,3S)-3-Isopropylmalate <=> alpha-Isopropylmalate (R10170, EC 4.2.1.33). Catalysed by 3-isopropylmalate/(R)-2-methylmalate dehydratase large subunit: EJO50_08390, leuC; 3-isopropylmalate/(R)-2-methylmalate dehydratase small subunit: EJO50_08395, leuD.
* (2R,3S)-3-Isopropylmalate => 4-Methyl-2-oxopentanoate. (2R,3S)-3-Isopropylmalate + NAD+ <=> 4-Methyl-2-oxopentanoate + CO2 + NADH + H+ (R10052, EC 1.1.1.85). Catalysed by 3-isopropylmalate dehydrogenase: leuB.
* L-Glutamate => L-Glutamine. ATP + L-Glutamate + Ammonia <=> ADP + Orthophosphate + L-Glutamine (R00253, EC 6.3.1.2). Catalysed by glutamine synthetase: glnA (EJO50_10250), EJO50_12010.
* L-Glutamine => L-Glutamate. 2 L-Glutamate + NADP+ <=> L-Glutamine + 2-Oxoglutarate + NADPH + H+ (R00114, EC 1.4.1.13). Catalysed by glutamate synthase (NADPH) large chain: EJO50_10055.
* L-Threonine <=> Glycine. L-Threonine <=> Glycine + Acetaldehyde (R00751, EC 4.1.2.48). Catalysed by threonine aldolase: EJO50_13385.
* Glycine <=> L-Serine. 5,10-Methylenetetrahydrofolate + Glycine + H2O <=> Tetrahydrofolate + L-Serine (R00945, EC 2.1.2.1). Catalysed by glycine hydroxymethyltransferase: EJO50_07365.
* L-Serine => Pyruvate. L-Serine <=> Pyruvate + Ammonia (R00220, EC 4.3.1.17, 4.3.1.19). Catalysed by L-serine dehydratase: EJO50_04295; threonine dehydratase: ilvA.
* 2-Oxoglutarate <=> L-Glutamate. L-Alanine + 2-Oxoglutarate <=> Pyruvate + L-Glutamate (R00258, EC 2.6.1.2). Catalysed by alanine-synthesizing transaminase: EJO50_00595.
* (S)-1-Pyrroline-5-carboxylate => L-Proline. L-Proline + NAD+ <=> (S)-1-Pyrroline-5-carboxylate + NADH + H+ (R01248, EC 1.5.1.2). Catalysed by pyrroline-5-carboxylate reductase: EJO50_10580.
* L-Phenylalanine => L-Tyrosine. Tetrahydrobiopterin + L-Phenylalanine + Oxygen <=> Dihydrobiopterin + L-Tyrosine + H2O (R01795, EC 1.14.16.1). Catalysed by phenylalanine-4-hydroxylase: EJO50_08275.
* O-Acetyl-L-serine => S-Sulfo-L-cysteine. O-Acetyl-L-serine + Thiosulfate <=> S-Sulfo-L-cysteine + Acetate (R03132, EC 2.5.1.144). Catalysed by S-sulfo-L-cysteine synthase (O-acetyl-L-serine-dependent): cysM (EJO50_04475).
* L-Histidinol => L-Histidine. L-Histidinol + 2 NAD+ + H2O <=> L-Histidine + 2 NADH + 2 H+ (R01158, EC 1.1.1.23). Catalysed by histidinol dehydrogenase: hisD.
* L-Leucine <=> 4-Methyl-2-oxopentanoate. L-Leucine + 2-Oxoglutarate <=> 4-Methyl-2-oxopentanoate + L-Glutamate (R01090, EC 2.6.1.42). Catalysed by branched-chain amino acid aminotransferase: EJO50_09285.

Name of this pathway: Biosynthesis of amino acids - Iodobacter ciconiae
KEGG pathway iod01230
Class: Pathway map

[Modules complete in this genome]
* Valine/isoleucine biosynthesis, pyruvate => valine / 2-oxobutanoate => isoleucine (M00019)
* Cysteine biosynthesis, serine => cysteine (M00021)
* Shikimate pathway, phosphoenolpyruvate + erythrose-4P => chorismate (M00022)
* Tryptophan biosynthesis, chorismate => tryptophan (M00023)
* Phenylalanine biosynthesis, chorismate => phenylpyruvate => phenylalanine (M00024)
* Tyrosine biosynthesis, chorismate => HPP => tyrosine (M00025)
* Histidine biosynthesis, PRPP => histidine (M00026)
* Citrate cycle, first carbon oxidation, oxaloacetate => 2-oxoglutarate (M00010)
* Glycolysis, core module involving three-carbon compounds (M00002)
* PRPP biosynthesis, ribose-5P => PRPP (M00005)
* Pentose phosphate pathway, non-oxidative phase, fructose-6P => ribose-5P (M00007)
* Proline biosynthesis, glutamate => proline (M00015)
* Lysine biosynthesis, succinyl-DAP pathway, aspartate => lysine (M00016)
* Threonine biosynthesis, aspartate => homoserine => threonine (M00018)
* Isoleucine biosynthesis, threonine => 2-oxobutanoate => isoleucine (M00570)
* Leucine biosynthesis, 2-oxoisovalerate => 2-oxoisocaproate (M00432)
* Arginine biosynthesis, ornithine => arginine (M00844)
